A KEGG organism pathway
Organism: Comamonas terrigena (Prokaryotes > Bacteria > Betaproteobacteria > Comamonas)
Projected from a reference pathway through KEGG orthologs, so not all of it need apply to this organism.
Only part of this genome's gene assignments is listed here.

Reaction sequence 1:
(1) ADP => dADP. dADP + Thioredoxin disulfide + H2O <=> Thioredoxin + ADP (R02017, EC 1.17.4.1). Catalysed by ribonucleoside-diphosphate reductase alpha chain: nrdA (CT3_34960), CT3_38050; ribonucleoside-diphosphate reductase beta chain: nrdB (CT3_34970).
(2) dADP <=> dATP. ATP + dADP <=> ADP + dATP (R01137, EC 2.7.4.6). Catalysed by nucleoside-diphosphate kinase: ndk (CT3_30380).
(3) New starting compound: GDP => dGDP. dGDP + Thioredoxin disulfide + H2O <=> GDP + Thioredoxin (R02019, EC 1.17.4.1). Catalysed by ribonucleoside-diphosphate reductase alpha chain: nrdA, CT3_38050; ribonucleoside-diphosphate reductase beta chain: nrdB.
(4) dGDP <=> dGTP. ATP + dGDP <=> ADP + dGTP (R01857, EC 2.7.4.6). Catalysed by nucleoside-diphosphate kinase: ndk.
(5) New starting compound: CDP => dCDP. dCDP + Thioredoxin disulfide + H2O <=> Thioredoxin + CDP (R02024, EC 1.17.4.1). Catalysed by ribonucleoside-diphosphate reductase alpha chain: nrdA, CT3_38050; ribonucleoside-diphosphate reductase beta chain: nrdB.
(6) dCDP <=> dCTP. ATP + dCDP <=> ADP + dCTP (R02326, EC 2.7.4.6). Catalysed by nucleoside-diphosphate kinase: ndk.
(7) New starting compound: UDP <=> dUDP. dUDP + Thioredoxin disulfide + H2O <=> Thioredoxin + UDP (R02018, EC 1.17.4.1). Catalysed by ribonucleoside-diphosphate reductase alpha chain: nrdA, CT3_38050; ribonucleoside-diphosphate reductase beta chain: nrdB.
(8) dUDP <=> dUTP. ATP + dUDP <=> ADP + dUTP (R02331, EC 2.7.4.6). Catalysed by nucleoside-diphosphate kinase: ndk.

Reaction sequence 2:
(1) UDP <=> dUDP. Reaction R02018 (nrdA, CT3_38050, nrdB), as in step 7 of reaction sequence 1.
(2) dUDP <=> dUTP. Reaction R02331 (ndk), as in step 8 of reaction sequence 1.
(3) dUTP => dUMP. dUTP + H2O <=> dUMP + Diphosphate (R02100, EC 3.6.1.23). Catalysed by dUTP diphosphatase: dut (CT3_12180).
(4) dUMP => dTMP. dUMP + 5,10-Methylenetetrahydrofolate <=> Dihydrofolate + dTMP (R02101, EC 2.1.1.45). Catalysed by thymidylate synthase: thyA (CT3_30070).
(5) dTMP => dTDP. ATP + dTMP <=> ADP + dTDP (R02094, EC 2.7.4.9). Catalysed by dTMP kinase: tmk (CT3_22870).
(6) dTDP <=> dTTP. ATP + dTDP <=> ADP + dTTP (R02093, EC 2.7.4.6). Catalysed by nucleoside-diphosphate kinase: ndk.

Reaction sequence 3:
(1) IMP => Xanthosine 5'-phosphate. IMP + NAD+ + H2O <=> Xanthosine 5'-phosphate + NADH + H+ (R01130, EC 1.1.1.205). Catalysed by IMP dehydrogenase: guaB (CT3_16570).
(2) Xanthosine 5'-phosphate => GMP. ATP + Xanthosine 5'-phosphate + Ammonia <=> AMP + Diphosphate + GMP (R01230, EC 6.3.5.2). Catalysed by GMP synthase (glutamine-hydrolysing): guaA_1 (CT3_16600), guaA_2 (CT3_19230). Alternatively: ATP + Xanthosine 5'-phosphate + L-Glutamine + H2O <=> AMP + Diphosphate + GMP + L-Glutamate (R01231, EC 6.3.5.2). Catalysed by GMP synthase (glutamine-hydrolysing): guaA_1, guaA_2.
(3) GMP <=> GDP. ATP + GMP <=> ADP + GDP (R00332, EC 2.7.4.8). Catalysed by guanylate kinase: gmk (CT3_33400).
(4) GDP <=> GTP. ATP + GDP <=> ADP + GTP (R00330, EC 2.7.4.6). Catalysed by nucleoside-diphosphate kinase: ndk.

Reaction sequence 4:
(1) UMP <=> UDP. ATP + UMP <=> ADP + UDP (R00158, EC 2.7.4.22). Catalysed by uridylate kinase: pyrH (CT3_13130).
(2) UDP <=> UTP. ATP + UDP <=> ADP + UTP (R00156, EC 2.7.4.6). Catalysed by nucleoside-diphosphate kinase: ndk.
(3) UTP => CTP. ATP + UTP + Ammonia <=> ADP + Orthophosphate + CTP (R00571, EC 6.3.4.2). Catalysed by CTP synthase: pyrG (CT3_12150). Alternatively: ATP + UTP + L-Glutamine + H2O <=> ADP + Orthophosphate + CTP + L-Glutamate (R00573, EC 6.3.4.2). Catalysed by CTP synthase: pyrG.
(4) CTP <=> CDP. ATP + CDP <=> ADP + CTP (R00570, EC 2.7.4.6). Catalysed by nucleoside-diphosphate kinase: ndk.

Reaction sequence 5 (genes listed for only part of it):
(1) AMP => IMP. Reaction R00181.
(2) IMP => Inosine. IMP + H2O <=> Inosine + Orthophosphate (R01126, EC 3.1.3.5). Catalysed by 5'-nucleotidase: CT3_06040; 5'/3'-nucleotidase: surE (CT3_30440).
(3) From the substrate of step 1: AMP => Adenosine. AMP + H2O <=> Adenosine + Orthophosphate (R00183, EC 3.1.3.5). Catalysed by 5'-nucleotidase: CT3_06040; 5'/3'-nucleotidase: surE.
(4) Adenosine => Inosine. Adenosine + H2O <=> Inosine + Ammonia (R01560, EC 3.5.4.4). Catalysed by purine-nucleoside/S-methyl-5'-thioadenosine phosphorylase / adenosine deaminase: CT3_19730.
(5) Inosine <=> Hypoxanthine. Inosine + Orthophosphate <=> Hypoxanthine + alpha-D-Ribose 1-phosphate (R01863, EC 2.4.2.1). Catalysed by purine-nucleoside/S-methyl-5'-thioadenosine phosphorylase / adenosine deaminase: CT3_19730; purine/pyrimidine-nucleoside phosphorylase: CT3_26700.
(6) Hypoxanthine => Xanthine. Hypoxanthine + NAD+ + H2O <=> Xanthine + NADH + H+ (R01768, EC 1.17.1.4). Catalysed by xanthine dehydrogenase small subunit: xdhA (CT3_32550); xanthine dehydrogenase large subunit: xdhB (CT3_32560).
(7) Xanthine => Urate. Xanthine + NAD+ + H2O <=> Urate + NADH + H+ (R02103, EC 1.17.1.4). Catalysed by xanthine dehydrogenase small subunit: xdhA; xanthine dehydrogenase large subunit: xdhB.

Reaction sequence 6:
(1) IMP => N6-(1,2-Dicarboxyethyl)-AMP. GTP + IMP + L-Aspartate <=> GDP + Orthophosphate + N6-(1,2-Dicarboxyethyl)-AMP (R01135, EC 6.3.4.4). Catalysed by adenylosuccinate synthase: purA (CT3_30230).
(2) N6-(1,2-Dicarboxyethyl)-AMP => AMP. N6-(1,2-Dicarboxyethyl)-AMP <=> Fumarate + AMP (R01083, EC 4.3.2.2). Catalysed by adenylosuccinate lyase: purB (CT3_40770).
(3) AMP <=> ADP. ATP + AMP <=> 2 ADP (R00127, EC 2.7.4.3). Catalysed by adenylate kinase: adK (CT3_20930).
(4) ADP <=> ATP. ATP + NDP <=> ADP + Nucleoside triphosphate (R00331, EC 2.7.4.6). Catalysed by nucleoside-diphosphate kinase: ndk.

Reaction sequence 7:
(1) GMP => Guanosine. GMP + H2O <=> Guanosine + Orthophosphate (R01227, EC 3.1.3.5). Catalysed by 5'-nucleotidase: CT3_06040; 5'/3'-nucleotidase: surE.
(2) Guanosine <=> Guanine. Guanosine + Orthophosphate <=> Guanine + alpha-D-Ribose 1-phosphate (R02147, EC 2.4.2.1). Catalysed by purine-nucleoside/S-methyl-5'-thioadenosine phosphorylase / adenosine deaminase: CT3_19730; purine/pyrimidine-nucleoside phosphorylase: CT3_26700.
(3) Guanine => Xanthine. Guanine + H2O <=> Xanthine + Ammonia (R01676, EC 3.5.4.3). Catalysed by guanine deaminase: guaD (CT3_32430).
(4) Xanthine => Urate. Reaction R02103 (xdhA, xdhB), as in step 7 of reaction sequence 5.

Further reactions:
- AMP => Adenine. AMP + H2O <=> Adenine + D-Ribose 5-phosphate (R00182, EC 3.2.2.4). Catalysed by AMP nucleosidase: amn (CT3_37420).
- Adenine <=> AMP. AMP + Diphosphate <=> Adenine + 5-Phospho-alpha-D-ribose 1-diphosphate (R00190, EC 2.4.2.7). Catalysed by adenine phosphoribosyltransferase: apt (CT3_41490).
- Adenine => Hypoxanthine. Adenine + H2O <=> Hypoxanthine + Ammonia (R01244, EC 3.5.4.2). Catalysed by adenine deaminase: add (CT3_32460).
- GMP => IMP. IMP + Ammonia + NADP+ <=> GMP + NADPH + H+ (R01134, EC 1.7.1.7). Catalysed by GMP reductase: guaC (CT3_34730).
- dGTP => Deoxyguanosine. dGTP + H2O <=> Deoxyguanosine + Triphosphate (R01856, EC 3.1.5.1). Catalysed by dGTPase: CT3_06450.
- dGMP => Deoxyguanosine. dGMP + H2O <=> Deoxyguanosine + Orthophosphate (R01968, EC 3.1.3.5). Catalysed by 5'-nucleotidase: CT3_06040; 5'/3'-nucleotidase: surE.
- dGMP <=> dGDP. ATP + dGMP <=> ADP + dGDP (R02090, EC 2.7.4.8). Catalysed by guanylate kinase: gmk.
- Cytosine => Uracil. Cytosine + H2O <=> Uracil + Ammonia (R00974, EC 3.5.4.1). Catalysed by cytosine/creatinine deaminase: CT3_08070.
- Uracil => UMP. UMP + Diphosphate <=> Uracil + 5-Phospho-alpha-D-ribose 1-diphosphate (R00966, EC 2.4.2.9). Catalysed by uracil phosphoribosyltransferase: upp (CT3_22750); pyrimidine operon attenuation protein / uracil phosphoribosyltransferase: pyrR (CT3_09400).
- UMP => Uridine. UMP + H2O <=> Uridine + Orthophosphate (R00963, EC 3.1.3.5). Catalysed by 5'-nucleotidase: CT3_06040; 5'/3'-nucleotidase: surE.
- Uridine <=> Uracil. Uridine + Orthophosphate <=> Uracil + alpha-D-Ribose 1-phosphate (R01876, EC 2.4.2.2). Catalysed by purine/pyrimidine-nucleoside phosphorylase: CT3_26700.
- CMP => Cytidine. CMP + H2O <=> Cytidine + Orthophosphate (R00511, EC 3.1.3.5). Catalysed by 5'-nucleotidase: CT3_06040; 5'/3'-nucleotidase: surE.
- Cytidine <=> Cytosine. Cytidine + Orthophosphate <=> Cytosine + alpha-D-Ribose 1-phosphate (R02296, EC 2.4.2.2). Catalysed by purine/pyrimidine-nucleoside phosphorylase: CT3_26700.
- dUMP => dUDP. ATP + dUMP <=> ADP + dUDP (R02098, EC 2.7.4.9). Catalysed by dTMP kinase: tmk.
- dUMP => Deoxyuridine. dUMP + H2O <=> Deoxyuridine + Orthophosphate (R02102, EC 3.1.3.5). Catalysed by 5'-nucleotidase: CT3_06040; 5'/3'-nucleotidase: surE.
- dCMP => Deoxycytidine. dCMP + H2O <=> Deoxycytidine + Orthophosphate (R01664, EC 3.1.3.5). Catalysed by 5'-nucleotidase: CT3_06040; 5'/3'-nucleotidase: surE.
- dCTP => dUTP. dCTP + H2O <=> dUTP + Ammonia (R02325, EC 3.5.4.13). Catalysed by dCTP deaminase: dcd (CT3_32420).
- dTMP => Thymidine. dTMP + H2O <=> Thymidine + Orthophosphate (R01569, EC 3.1.3.5). Catalysed by 5'-nucleotidase: CT3_06040; 5'/3'-nucleotidase: surE.
- Thymidine <=> Thymine. Thymidine + Orthophosphate <=> Thymine + 2-Deoxy-D-ribose 1-phosphate (R01570, EC 2.4.2.2). Catalysed by purine/pyrimidine-nucleoside phosphorylase: CT3_26700.
- dTTP => dTMP. dTTP + H2O <=> dTMP + Diphosphate (R11323, EC 3.6.1.-). Catalysed by nucleoside triphosphate pyrophosphatase: CT3_21400.
- Adenosine <=> AMP. ATP + Adenosine <=> ADP + AMP (R00185, EC 2.7.1.20). Catalysed by adenosine kinase: CT3_34980.
- Adenosine <=> Adenine. Adenosine + Orthophosphate <=> Adenine + alpha-D-Ribose 1-phosphate (R01561, EC 2.4.2.1). Catalysed by purine-nucleoside/S-methyl-5'-thioadenosine phosphorylase / adenosine deaminase: CT3_19730; purine/pyrimidine-nucleoside phosphorylase: CT3_26700.
- Xanthosine 5'-phosphate => Xanthosine. Xanthosine 5'-phosphate + H2O <=> Xanthosine + Orthophosphate (R02719, EC 3.1.3.5). Catalysed by 5'-nucleotidase: CT3_06040; 5'/3'-nucleotidase: surE.
- Xanthosine <=> Xanthine. Xanthosine + Orthophosphate <=> Xanthine + alpha-D-Ribose 1-phosphate (R02297, EC 2.4.2.1). Catalysed by purine/pyrimidine-nucleoside phosphorylase: CT3_26700.
- UTP => UMP. UTP + H2O <=> UMP + Diphosphate (R00662, EC 3.6.1.-). Catalysed by nucleoside triphosphate pyrophosphatase: CT3_21400.
- CTP => CMP. CTP + H2O <=> CMP + Diphosphate (R00515, EC 3.6.1.-). Catalysed by nucleoside triphosphate pyrophosphatase: CT3_21400.
- XTP => Xanthosine 5'-phosphate. XTP + H2O <=> Xanthosine 5'-phosphate + Diphosphate (R02720, EC 3.6.1.66). Catalysed by XTP/dITP diphosphohydrolase: CT3_33360.
- dIDP <=> dITP. ATP + dIDP <=> ADP + dITP (R03530, EC 2.7.4.6). Catalysed by nucleoside-diphosphate kinase: ndk.
- dITP => 2'-Deoxyinosine 5'-phosphate. dITP + H2O <=> 2'-Deoxyinosine 5'-phosphate + Diphosphate (R03531, EC 3.6.1.66). Catalysed by XTP/dITP diphosphohydrolase: CT3_33360.
- 2'-Deoxyinosine 5'-phosphate => Deoxyinosine. 2'-Deoxyinosine 5'-phosphate + H2O <=> Deoxyinosine + Orthophosphate (R12958, EC 3.1.3.5). Catalysed by 5'-nucleotidase: CT3_06040; 5'/3'-nucleotidase: surE.
- IDP <=> ITP. ATP + IDP <=> ADP + ITP (R00722, EC 2.7.4.6). Catalysed by nucleoside-diphosphate kinase: ndk.
- dAMP <=> dADP. ATP + dAMP <=> ADP + dADP (R01547, EC 2.7.4.3). Catalysed by adenylate kinase: adK.
- dAMP => Deoxyadenosine. dAMP + H2O <=> Deoxyadenosine + Orthophosphate (R02088, EC 3.1.3.5). Catalysed by 5'-nucleotidase: CT3_06040; 5'/3'-nucleotidase: surE.

Name of this pathway: Nucleotide metabolism - Comamonas terrigena
KEGG pathway ctez01232
Class: Pathway map

Modules complete in this genome:
- Adenine ribonucleotide biosynthesis, IMP => ADP,ATP (M00049)
- Guanine ribonucleotide biosynthesis, IMP => GDP,GTP (M00050)
- Pyrimidine ribonucleotide biosynthesis, UMP => UDP/UTP,CDP/CTP (M00052)
- Deoxyribonucleotide biosynthesis, ADP/GDP/CDP/UDP => dATP/dGTP/dCTP/dUTP (M00053)
- Pyrimidine deoxyribonucleotide biosynthesis, UDP => dTTP (M00938)
- Guanine ribonucleotide degradation, GMP => Urate (M00959)
- Adenine ribonucleotide degradation, AMP => Urate (M00958)
